Pathway: Biosynthesis of cofactors - Prodigiosinella confusarubida ATCC 39006 (part 2 of 2)
KEGG pathway sera01240
Organism: Prodigiosinella confusarubida ATCC 39006 (Prokaryotes > Bacteria > Enterobacteria > Prodigiosinella)
Derived from the reference map by orthology, which does not show that the pathway is active here.

Tetrahydrofolate biosynthesis, GTP => THF (module M00126, complete in this genome):
11. Dihydropteroate => Dihydrofolate. ATP + Dihydropteroate + L-Glutamate <=> ADP + Orthophosphate + Dihydrofolate (R02237, EC 6.3.2.12, 6.3.2.17). Catalysed by dihydrofolate synthase / folylpolyglutamate synthase: Ser39006_010320.
12. Dihydrofolate <=> Tetrahydrofolate. Tetrahydrofolate + NAD+ <=> Dihydrofolate + NADH + H+ (R00936, EC 1.5.1.3). Catalysed by dihydrofolate reductase: Ser39006_005935. Alternatively: Tetrahydrofolate + NADP+ <=> Dihydrofolate + NADPH + H+ (R00939, EC 1.5.1.3). Catalysed by dihydrofolate reductase: Ser39006_005935.

Pyridoxal phosphate biosynthesis, erythrose-4P => pyridoxal-P (module M00124, complete in this genome):
1. D-Erythrose 4-phosphate <=> 4-Phospho-D-erythronate. D-Erythrose 4-phosphate + NAD+ + H2O <=> 4-Phospho-D-erythronate + NADH + H+ (R01825, EC 1.2.1.72). Catalysed by D-erythrose 4-phosphate dehydrogenase: Ser39006_005680.
2. 4-Phospho-D-erythronate <=> 2-Oxo-3-hydroxy-4-phosphobutanoate. 4-Phospho-D-erythronate + NAD+ <=> 2-Oxo-3-hydroxy-4-phosphobutanoate + NADH + H+ (R04210, EC 1.1.1.290). Catalysed by erythronate-4-phosphate dehydrogenase: Ser39006_010295.
3. 2-Oxo-3-hydroxy-4-phosphobutanoate <=> O-Phospho-4-hydroxy-L-threonine. O-Phospho-4-hydroxy-L-threonine + 2-Oxoglutarate <=> 2-Oxo-3-hydroxy-4-phosphobutanoate + L-Glutamate (R05085, EC 2.6.1.52). Catalysed by phosphoserine aminotransferase: Ser39006_001630, Ser39006_015745.
4. O-Phospho-4-hydroxy-L-threonine => 2-Amino-3-oxo-4-phosphonooxybutyrate. O-Phospho-4-hydroxy-L-threonine + NAD+ <=> 2-Amino-3-oxo-4-phosphonooxybutyrate + NADH + H+ (R05681, EC 1.1.1.262). Catalysed by 4-hydroxythreonine-4-phosphate dehydrogenase: pdxA (Ser39006_005960).
5. 2-Amino-3-oxo-4-phosphonooxybutyrate => 3-Amino-2-oxopropyl phosphate. 2-Amino-3-oxo-4-phosphonooxybutyrate <=> 3-Amino-2-oxopropyl phosphate + CO2 (R07406, EC 1.1.1.262). Catalysed by 4-hydroxythreonine-4-phosphate dehydrogenase: pdxA.
6. 3-Amino-2-oxopropyl phosphate => Pyridoxine phosphate. 3-Amino-2-oxopropyl phosphate + 1-Deoxy-D-xylulose 5-phosphate <=> Pyridoxine phosphate + Orthophosphate + 2 H2O (R05838, EC 2.6.99.2). Catalysed by pyridoxine 5-phosphate synthase: Ser39006_008895.
7. Pyridoxine phosphate => Pyridoxal phosphate. Pyridoxine phosphate + Oxygen <=> Hydrogen peroxide + Pyridoxal phosphate (R00278, EC 1.4.3.5). Catalysed by pyridoxamine 5'-phosphate oxidase: pdxH (Ser39006_012290).

De novo pyrimidine biosynthesis, glutamine (+ PRPP) => UMP (module M00051, complete in this genome):
1. L-Glutamine => Carbamoyl phosphate. 2 ATP + L-Glutamine + HCO3- + H2O <=> 2 ADP + Orthophosphate + L-Glutamate + Carbamoyl phosphate (R00575, EC 6.3.5.5). Catalysed by carbamoyl-phosphate synthase large subunit: carB (Ser39006_005915); carbamoyl-phosphate synthase small subunit: Ser39006_005910.
2. Carbamoyl phosphate => N-Carbamoyl-L-aspartate. Carbamoyl phosphate + L-Aspartate <=> Orthophosphate + N-Carbamoyl-L-aspartate (R01397, EC 2.1.3.2). Catalysed by aspartate carbamoyltransferase catalytic subunit: Ser39006_005165; aspartate carbamoyltransferase regulatory subunit: Ser39006_005160.
3. N-Carbamoyl-L-aspartate => (S)-Dihydroorotate. (S)-Dihydroorotate + H2O <=> N-Carbamoyl-L-aspartate (R01993, EC 3.5.2.3). Catalysed by dihydroorotase: Ser39006_013085.
4. (S)-Dihydroorotate => Orotate. (S)-Dihydroorotate + Quinone <=> Orotate + Hydroquinone (R01868, EC 1.3.5.2). Catalysed by dihydroorotate dehydrogenase: Ser39006_012010.
5. Orotate + 5-Phospho-alpha-D-ribose 1-diphosphate => Orotidine 5'-phosphate. Orotidine 5'-phosphate + Diphosphate <=> Orotate + 5-Phospho-alpha-D-ribose 1-diphosphate (R01870, EC 2.4.2.10). Catalysed by orotate phosphoribosyltransferase: Ser39006_001755.
6. Orotidine 5'-phosphate => UMP. Orotidine 5'-phosphate <=> UMP + CO2 (R00965, EC 4.1.1.23). Catalysed by orotidine-5'-phosphate decarboxylase: Ser39006_012335.

Pyrimidine ribonucleotide biosynthesis, UMP => UDP/UTP,CDP/CTP (module M00052, complete in this genome):
1. UMP <=> UDP. ATP + UMP <=> ADP + UDP (R00158, EC 2.7.4.22). Catalysed by uridylate kinase: Ser39006_019485.
2. UDP <=> UTP. ATP + UDP <=> ADP + UTP (R00156, EC 2.7.4.6). Catalysed by nucleoside-diphosphate kinase: Ser39006_009110.
3. UTP => CTP. ATP + UTP + Ammonia <=> ADP + Orthophosphate + CTP (R00571, EC 6.3.4.2). Catalysed by CTP synthase: pyrG (Ser39006_007265). Alternatively: ATP + UTP + L-Glutamine + H2O <=> ADP + Orthophosphate + CTP + L-Glutamate (R00573, EC 6.3.4.2). Catalysed by CTP synthase: pyrG.
4. CTP <=> CDP. ATP + CDP <=> ADP + CTP (R00570, EC 2.7.4.6). Catalysed by nucleoside-diphosphate kinase: Ser39006_009110.

NAD biosynthesis, aspartate => quinolinate => NAD (module M00115, complete in this genome):
1. L-Aspartate => Iminoaspartate. L-Aspartate + Oxygen <=> Iminoaspartate + Hydrogen peroxide (R00481, EC 1.4.3.16). Catalysed by L-aspartate oxidase: Ser39006_008845.
2. Iminoaspartate => Quinolinate. Quinolinate + 2 H2O + Orthophosphate <=> Iminoaspartate + Glycerone phosphate (R04292, EC 2.5.1.72). Catalysed by quinolinate synthase: Ser39006_017980.
3. Quinolinate => Nicotinate D-ribonucleotide. Nicotinate D-ribonucleotide + Diphosphate + CO2 <=> Quinolinate + 5-Phospho-alpha-D-ribose 1-diphosphate (R03348, EC 2.4.2.19). Catalysed by nicotinate-nucleotide pyrophosphorylase (carboxylating): Ser39006_006255.
4. Nicotinate D-ribonucleotide => Deamino-NAD+. ATP + Nicotinate D-ribonucleotide <=> Diphosphate + Deamino-NAD+ (R03005, EC 2.7.7.18). Catalysed by nicotinate-nucleotide adenylyltransferase: Ser39006_018360.
5. Deamino-NAD+ => NAD+. ATP + Deamino-NAD+ + Ammonia <=> AMP + Diphosphate + NAD+ (R00189, EC 6.3.1.5). Catalysed by NAD+ synthase: nadE (Ser39006_014635).

Pantothenate biosynthesis, valine/L-aspartate => pantothenate (module M00119, complete in this genome):
1. L-Valine <=> 3-Methyl-2-oxobutanoic acid. L-Valine + 2-Oxoglutarate <=> 3-Methyl-2-oxobutanoic acid + L-Glutamate (R01214, EC 2.6.1.42). Catalysed by branched-chain amino acid aminotransferase: Ser39006_003735, Ser39006_006470.
2. 3-Methyl-2-oxobutanoic acid => 2-Dehydropantoate. 5,10-Methylenetetrahydrofolate + 3-Methyl-2-oxobutanoic acid + H2O <=> Tetrahydrofolate + 2-Dehydropantoate (R01226, EC 2.1.2.11). Catalysed by 3-methyl-2-oxobutanoate hydroxymethyltransferase: panB (Ser39006_008620).
3. 2-Dehydropantoate => (R)-Pantoate. (R)-Pantoate + NADP+ <=> 2-Dehydropantoate + NADPH + H+ (R02472, EC 1.1.1.169). Catalysed by 2-dehydropantoate 2-reductase: Ser39006_019015.
4. New starting compound: L-Aspartate => beta-Alanine. L-Aspartate <=> beta-Alanine + CO2 (R00489, EC 4.1.1.11). Catalysed by aspartate 1-decarboxylase: panD (Ser39006_008610).
5. (R)-Pantoate + beta-Alanine => Pantothenate. ATP + (R)-Pantoate + beta-Alanine <=> AMP + Diphosphate + Pantothenate (R02473, EC 6.3.2.1). Catalysed by pantoate--beta-alanine ligase: Ser39006_008615.

Coenzyme A biosynthesis, pantothenate => CoA (module M00120, complete in this genome):
1. Pantothenate => D-4'-Phosphopantothenate. ATP + Pantothenate <=> ADP + D-4'-Phosphopantothenate (R03018, EC 2.7.1.33). Catalysed by type I pantothenate kinase: Ser39006_002415.
2. D-4'-Phosphopantothenate => (R)-4'-Phosphopantothenoyl-L-cysteine. CTP + D-4'-Phosphopantothenate + L-Cysteine <=> CMP + Diphosphate + (R)-4'-Phosphopantothenoyl-L-cysteine (R04231, EC 6.3.2.5). Catalysed by phosphopantothenoylcysteine decarboxylase / phosphopantothenate---cysteine ligase: coaBC (Ser39006_001770).
3. (R)-4'-Phosphopantothenoyl-L-cysteine => Pantetheine 4'-phosphate. (R)-4'-Phosphopantothenoyl-L-cysteine <=> Pantetheine 4'-phosphate + CO2 (R03269, EC 4.1.1.36). Catalysed by phosphopantothenoylcysteine decarboxylase / phosphopantothenate---cysteine ligase: coaBC.
4. Pantetheine 4'-phosphate => Dephospho-CoA. ATP + Pantetheine 4'-phosphate <=> Diphosphate + Dephospho-CoA (R03035, EC 2.7.7.3). Catalysed by pantetheine-phosphate adenylyltransferase: Ser39006_001800.
5. Dephospho-CoA => CoA. ATP + Dephospho-CoA <=> ADP + CoA (R00130, EC 2.7.1.24). Catalysed by dephospho-CoA kinase: Ser39006_006230.

Biotin biosynthesis, pimeloyl-ACP/CoA => biotin (module M00123, complete in this genome):
1. Pimeloyl-[acyl-carrier protein] => 8-Amino-7-oxononanoate. Pimeloyl-[acyl-carrier protein] + L-Alanine <=> 8-Amino-7-oxononanoate + Acyl-carrier protein + CO2 (R10124, EC 2.3.1.47). Catalysed by 8-amino-7-oxononanoate synthase: bioF (Ser39006_011255).
2. New starting compound: Pimeloyl-CoA => 8-Amino-7-oxononanoate. Pimeloyl-CoA + L-Alanine <=> 8-Amino-7-oxononanoate + CoA + CO2 (R03210, EC 2.3.1.47). Catalysed by 8-amino-7-oxononanoate synthase: bioF.
3. 8-Amino-7-oxononanoate => 7,8-Diaminononanoate. S-Adenosyl-L-methionine + 8-Amino-7-oxononanoate <=> S-Adenosyl-4-methylthio-2-oxobutanoate + 7,8-Diaminononanoate (R03231, EC 2.6.1.62). Catalysed by adenosylmethionine---8-amino-7-oxononanoate aminotransferase: Ser39006_011245.
4. 7,8-Diaminononanoate => Dethiobiotin. ATP + 7,8-Diaminononanoate + CO2 <=> ADP + Orthophosphate + Dethiobiotin (R03182, EC 6.3.3.3). Catalysed by dethiobiotin synthetase: bioD (Ser39006_011265), Ser39006_013610.
5. Dethiobiotin => Biotin. Dethiobiotin + Sulfur donor + 2 S-Adenosyl-L-methionine + 2 e- + 2 H+ <=> Biotin + 2 L-Methionine + 2 5'-Deoxyadenosine (R01078, EC 2.8.1.6). Catalysed by biotin synthase: Ser39006_011250.

Molybdenum cofactor biosynthesis, GTP => molybdenum cofactor (module M00880, complete in this genome):
1. GTP => (8S)-3',8-Cyclo-7,8-dihydroguanosine 5'-triphosphate. GTP + S-Adenosyl-L-methionine + Reduced acceptor <=> (8S)-3',8-Cyclo-7,8-dihydroguanosine 5'-triphosphate + 5'-Deoxyadenosine + L-Methionine + Acceptor (R09394, EC 4.1.99.22). Catalysed by GTP 3',8-cyclase: Ser39006_016690.
2. (8S)-3',8-Cyclo-7,8-dihydroguanosine 5'-triphosphate => Precursor Z. (8S)-3',8-Cyclo-7,8-dihydroguanosine 5'-triphosphate + H2O <=> Precursor Z + Diphosphate (R11372, EC 4.6.1.17). Catalysed by cyclic pyranopterin monophosphate synthase: moaC (Ser39006_016680).
3. Precursor Z => Molybdopterin. Precursor Z + 2 Thiocarboxy-[sulfur-carrier protein] <=> Molybdopterin + 2 Sulfur-carrier protein (R09395, EC 2.8.1.12). Catalysed by molybdopterin synthase catalytic subunit: Ser39006_016670.
4. Molybdopterin => Adenylated molybdopterin. ATP + Molybdopterin <=> Diphosphate + Adenylated molybdopterin (R09726, EC 2.7.7.75). Catalysed by molybdopterin adenylyltransferase: moaB (Ser39006_016685); molybdopterin adenylyltransferase: Ser39006_005825.
5. Adenylated molybdopterin => Molybdoenzyme molybdenum cofactor. Adenylated molybdopterin + Molybdate <=> Molybdoenzyme molybdenum cofactor + AMP + H2O (R09735, EC 2.10.1.1). Catalysed by molybdopterin molybdotransferase: Ser39006_011210.

Adenine ribonucleotide biosynthesis, IMP => ADP,ATP (module M00049, complete in this genome):
1. IMP => N6-(1,2-Dicarboxyethyl)-AMP. GTP + IMP + L-Aspartate <=> GDP + Orthophosphate + N6-(1,2-Dicarboxyethyl)-AMP (R01135, EC 6.3.4.4). Catalysed by adenylosuccinate synthase: Ser39006_005590.
2. N6-(1,2-Dicarboxyethyl)-AMP => AMP. N6-(1,2-Dicarboxyethyl)-AMP <=> Fumarate + AMP (R01083, EC 4.3.2.2). Catalysed by adenylosuccinate lyase: Ser39006_014740.
3. AMP => ADP. ATP + AMP <=> 2 ADP (R00127, EC 2.7.4.3). Catalysed by adenylate kinase: Ser39006_018795.
4. ADP => ATP. ATP + NDP <=> ADP + Nucleoside triphosphate (R00331, EC 2.7.4.6). Catalysed by nucleoside-diphosphate kinase: Ser39006_009110.

Lipoic acid biosynthesis, plants and bacteria, octanoyl-ACP => dihydrolipoyl-E2/H (module M00881, complete in this genome):
1. Octanoyl-[acp] => [Lipoyl-carrier protein E2]-N6-octanoyl-L-lysine. Octanoyl-[acp] + Lipoyl-carrier protein E2 <=> [Lipoyl-carrier protein E2]-N6-octanoyl-L-lysine + Acyl-carrier protein (R12427, EC 2.3.1.181). Catalysed by lipoyl(octanoyl) transferase: Ser39006_018400.
2. [Lipoyl-carrier protein E2]-N6-octanoyl-L-lysine => Enzyme N6-(dihydrolipoyl)lysine. [Lipoyl-carrier protein E2]-N6-octanoyl-L-lysine + [Fe-S] cluster scaffold protein carrying a [4Fe-4S]2+ cluster + 2 S-Adenosyl-L-methionine + 2 Reduced [2Fe-2S] ferredoxin + 8 H+ <=> Enzyme N6-(dihydrolipoyl)lysine + [Fe-S] cluster scaffold protein + 2 Hydrogen sulfide + 4 Fe2+ + 2 L-Methionine + 2 5'-Deoxyadenosine + 2 Oxidized [2Fe-2S] ferredoxin (R12423, EC 2.8.1.8). Catalysed by lipoyl synthase: lipA (Ser39006_018405).
3. From the substrate of step 1: Octanoyl-[acp] => [Glycine cleavage system H]-N6-octanoyl-L-lysine. Octanoyl-[acp] + Glycine cleavage system H <=> [Glycine cleavage system H]-N6-octanoyl-L-lysine + Acyl-carrier protein (R12428, EC 2.3.1.181). Catalysed by lipoyl(octanoyl) transferase: Ser39006_018400.
4. [Glycine cleavage system H]-N6-octanoyl-L-lysine => Dihydrolipoylprotein. [Glycine cleavage system H]-N6-octanoyl-L-lysine + [Fe-S] cluster scaffold protein carrying a [4Fe-4S]2+ cluster + 2 S-Adenosyl-L-methionine + 2 Reduced [2Fe-2S] ferredoxin + 8 H+ <=> Dihydrolipoylprotein + [Fe-S] cluster scaffold protein + 2 Hydrogen sulfide + 4 Fe2+ + 2 L-Methionine + 2 5'-Deoxyadenosine + 2 Oxidized [2Fe-2S] ferredoxin (R12424, EC 2.8.1.8). Catalysed by lipoyl synthase: lipA.

Glutathione biosynthesis, glutamate => glutathione (module M00118, complete in this genome):
1. L-Glutamate => gamma-L-Glutamyl-L-cysteine. ATP + L-Glutamate + L-Cysteine <=> ADP + Orthophosphate + gamma-L-Glutamyl-L-cysteine (R00894, EC 6.3.2.2). Catalysed by glutamate---cysteine ligase: Ser39006_008345.
2. gamma-L-Glutamyl-L-cysteine => Glutathione. ATP + gamma-L-Glutamyl-L-cysteine + Glycine <=> ADP + Orthophosphate + Glutathione (R00497, EC 6.3.2.3). Catalysed by glutathione synthase: Ser39006_005640.

C1-unit interconversion, prokaryotes (module M00140, partly present):
1. Tetrahydrofolate => 5,10-Methylenetetrahydrofolate. 5,10-Methylenetetrahydrofolate + Glycine + H2O <=> Tetrahydrofolate + L-Serine (R00945, EC 2.1.2.1). Catalysed by glycine hydroxymethyltransferase: Ser39006_009010, Ser39006_013560.
2. 5,10-Methylenetetrahydrofolate <=> 5,10-Methenyltetrahydrofolate. 5,10-Methylenetetrahydrofolate + NADP+ <=> 5,10-Methenyltetrahydrofolate + NADPH (R01220, EC 1.5.1.5). Catalysed by methylenetetrahydrofolate dehydrogenase (NADP+) / methenyltetrahydrofolate cyclohydrolase: Ser39006_009660.
3. 5,10-Methenyltetrahydrofolate <=> 10-Formyltetrahydrofolate. 5,10-Methenyltetrahydrofolate + H2O <=> 10-Formyltetrahydrofolate + H+ (R01655, EC 3.5.4.9). Catalysed by methylenetetrahydrofolate dehydrogenase (NADP+) / methenyltetrahydrofolate cyclohydrolase: Ser39006_009660.
4. 10-Formyltetrahydrofolate => Tetrahydrofolate. Reaction R00943. No gene is listed for this step.

Further reactions:
Cob(II)yrinate a,c diamide => Adenosyl cobyrinate a,c diamide. 2 ATP + 2 Cob(II)yrinate a,c diamide + [Reduced NADPH---hemoprotein reductase] <=> 2 Triphosphate + 2 Adenosyl cobyrinate a,c diamide + [Oxidized NADPH---hemoprotein reductase] (R12184, EC 2.5.1.17). Catalysed by cob(I)alamin adenosyltransferase: cobO (Ser39006_013825).
Coproporphyrin III => Fe-coproporphyrin III. Fe-coproporphyrin III + 2 H+ <=> Coproporphyrin III + Fe2+ (R11329, EC 4.99.1.9). Catalysed by protoporphyrin/coproporphyrin ferrochelatase: Ser39006_018790.
D-Fructose 6-phosphate => D-Mannose 6-phosphate. D-Mannose 6-phosphate <=> D-Fructose 6-phosphate (R00772, EC 5.3.1.8). Catalysed by mannose-6-phosphate isomerase: Ser39006_013650.
D-Glucose 1-phosphate => UDP-glucose. UTP + D-Glucose 1-phosphate <=> Diphosphate + UDP-glucose (R00289, EC 2.7.7.9). Catalysed by UTP--glucose-1-phosphate uridylyltransferase: galU (Ser39006_013965), Ser39006_017850.
UDP-glucose => UDP-glucuronate. UDP-glucose + H2O + 2 NAD+ <=> UDP-glucuronate + 2 NADH + 2 H+ (R00286, EC 1.1.1.22). Catalysed by UDPglucose 6-dehydrogenase: Ser39006_017855.
L-Gulonate => L-Gulono-1,4-lactone. L-Gulono-1,4-lactone + H2O <=> L-Gulonate (R02933, EC 3.1.1.17). Catalysed by gluconolactonase: Ser39006_005700.
3-Aminopropanal => beta-Alanine. 3-Aminopropanal + NAD+ + H2O <=> beta-Alanine + NADH + H+ (R00904, EC 1.2.1.3). Catalysed by aldehyde dehydrogenase (NAD+): Ser39006_009205, Ser39006_017115, Ser39006_022070.
8-Amino-7-(carboxyamino)nonanoate => Dethiobiotin. 8-Amino-7-(carboxyamino)nonanoate + ATP <=> Dethiobiotin + ADP + Orthophosphate (R12934, EC 6.3.3.3). Catalysed by dethiobiotin synthetase: bioD, Ser39006_013610.
Chorismate => 4-Amino-4-deoxychorismate. Chorismate + L-Glutamine <=> 4-Amino-4-deoxychorismate + L-Glutamate (R01716, EC 2.6.1.85). Catalysed by para-aminobenzoate synthetase component II: Ser39006_004460; para-aminobenzoate synthetase component I: pabB (Ser39006_014500).
4-Amino-4-deoxychorismate => 4-Aminobenzoate. 4-Amino-4-deoxychorismate <=> 4-Aminobenzoate + Pyruvate (R05553, EC 4.1.3.38). Catalysed by 4-amino-4-deoxychorismate lyase: Ser39006_011800.
Phylloquinone => Phylloquinol. Phylloquinone + NADH + H+ <=> Phylloquinol + NAD+ (R03816, EC 1.6.5.2). Catalysed by NAD(P)H dehydrogenase (quinone): Ser39006_011190; NAD(P)H dehydrogenase (quinone): Ser39006_009370, Ser39006_013490.
Heme => Heme O. Heme + H2O + trans,trans-Farnesyl diphosphate <=> Heme O + Diphosphate (R07411, EC 2.5.1.141). Catalysed by heme o synthase: Ser39006_019000.
GTP => 7,8-Dihydroneopterin 3'-triphosphate. GTP + H2O <=> 7,8-Dihydroneopterin 3'-triphosphate + Formate (R00424, EC 3.5.4.16). Catalysed by GTP cyclohydrolase IA: Ser39006_016045.
7,8-Dihydroneopterin 3'-triphosphate => 6-Pyruvoyltetrahydropterin. 7,8-Dihydroneopterin 3'-triphosphate <=> 6-Pyruvoyltetrahydropterin + Triphosphate (R04286, EC 4.2.3.12). Catalysed by 6-pyruvoyltetrahydropterin/6-carboxytetrahydropterin synthase: queD (Ser39006_007300).
4-Methyl-5-(2-phosphooxyethyl)thiazole + 4-Amino-5-hydroxymethyl-2-methylpyrimidine diphosphate => Thiamin monophosphate. 4-Amino-5-hydroxymethyl-2-methylpyrimidine diphosphate + 4-Methyl-5-(2-phosphooxyethyl)thiazole <=> Diphosphate + Thiamin monophosphate (R03223, EC 2.5.1.3). Catalysed by thiamine-phosphate pyrophosphorylase: Ser39006_002305.
Menaquinone => Menaquinol. Menaquinone + H+ + NADH <=> Menaquinol + NAD+ (R02964, EC 1.6.5.2). Catalysed by NAD(P)H dehydrogenase (quinone): Ser39006_011190; NAD(P)H dehydrogenase (quinone): Ser39006_009370, Ser39006_013490.
NAD+ => NADP+. ATP + NAD+ <=> ADP + NADP+ (R00104, EC 2.7.1.23). Catalysed by NAD+ kinase: Ser39006_021045.
Dihydrofolate <=> Folate. Dihydrofolate + NAD+ <=> Folate + NADH + H+ (R02235, EC 1.5.1.3). Catalysed by dihydrofolate reductase: Ser39006_005935.
Folate => Tetrahydrofolate. Tetrahydrofolate + 2 NAD+ <=> Folate + 2 NADH + 2 H+ (R00937, EC 1.5.1.3). Catalysed by dihydrofolate reductase: Ser39006_005935.
Tetrahydrofolate <=> THF-L-glutamate. ATP + Tetrahydrofolate + L-Glutamate <=> ADP + Orthophosphate + THF-L-glutamate (R00942, EC 6.3.2.17). Catalysed by dihydrofolate synthase / folylpolyglutamate synthase: Ser39006_010320.
Folate => Tetrahydrofolate. Tetrahydrofolate + 2 NADP+ <=> Folate + 2 NADPH + 2 H+ (R00940, EC 1.5.1.3). Catalysed by dihydrofolate reductase: Ser39006_005935.
Dihydrofolate <=> Folate. Dihydrofolate + NADP+ <=> Folate + NADPH + H+ (R02236, EC 1.5.1.3). Catalysed by dihydrofolate reductase: Ser39006_005935.
UDP-glucuronate <=> UDP-D-galacturonate (R01385, EC 5.1.3.6). Catalysed by UDP-glucuronate 4-epimerase: Ser39006_017860.
4-Amino-5-hydroxymethyl-2-methylpyrimidine => 4-Amino-2-methyl-5-(phosphooxymethyl)pyrimidine. ATP + 4-Amino-5-hydroxymethyl-2-methylpyrimidine <=> ADP + 4-Amino-2-methyl-5-(phosphooxymethyl)pyrimidine (R03471, EC 2.7.1.49). Catalysed by hydroxymethylpyrimidine/phosphomethylpyrimidine kinase: thiD.
5-(2-Hydroxyethyl)-4-methylthiazole => 4-Methyl-5-(2-phosphooxyethyl)thiazole. ATP + 5-(2-Hydroxyethyl)-4-methylthiazole <=> ADP + 4-Methyl-5-(2-phosphooxyethyl)thiazole (R04448, EC 2.7.1.50). Catalysed by hydroxyethylthiazole kinase: Ser39006_009430.
Enzyme N6-(dihydrolipoyl)lysine <=> Enzyme N6-(lipoyl)lysine. Enzyme N6-(dihydrolipoyl)lysine + NAD+ <=> Enzyme N6-(lipoyl)lysine + NADH + H+ (R07618, EC 1.8.1.4). Catalysed by dihydrolipoyl dehydrogenase: lpdA (Ser39006_006300).
Pyridoxal <=> Pyridoxal phosphate. ATP + Pyridoxal <=> ADP + Pyridoxal phosphate (R00174, EC 2.7.1.35). Catalysed by pyridoxine kinase: Ser39006_012300.
L-Methionine => S-Adenosyl-L-methionine. Orthophosphate + Diphosphate + S-Adenosyl-L-methionine <=> ATP + L-Methionine + H2O (R00177, EC 2.5.1.6). Catalysed by S-adenosylmethionine synthetase: metK (Ser39006_005660).
Nicotinamide => Nicotinate. Nicotinamide + H2O <=> Nicotinate + Ammonia (R01268, EC 3.5.1.19). Catalysed by nicotinamidase/pyrazinamidase: Ser39006_014035.
Nicotinate => Nicotinate D-ribonucleotide. Nicotinate D-ribonucleotide + Diphosphate + ADP + Orthophosphate <=> Nicotinate + 5-Phospho-alpha-D-ribose 1-diphosphate + ATP + H2O + H+ (R01724, EC 6.3.4.21). Catalysed by nicotinate phosphoribosyltransferase: pncB (Ser39006_012000).
Cob(I)alamin => Cobamide coenzyme. ATP + Cob(I)alamin <=> Triphosphate + Cobamide coenzyme (R01492, EC 2.5.1.17). Catalysed by cob(I)alamin adenosyltransferase: cobO.
Pyridoxine <=> Pyridoxine phosphate. ATP + Pyridoxine <=> ADP + Pyridoxine phosphate (R01909, EC 2.7.1.35). Catalysed by pyridoxine kinase: Ser39006_012300.
L-Cysteine => [Enzyme]-S-sulfanylcysteine. [Enzyme]-cysteine + L-Cysteine <=> [Enzyme]-S-sulfanylcysteine + L-Alanine (R07460, EC 2.8.1.7). Catalysed by cysteine desulfurase: nifS (Ser39006_005375), Ser39006_009060.
Octanoic acid => [Lipoyl-carrier protein E2]-N6-octanoyl-L-lysine. ATP + Octanoic acid + Lipoyl-carrier protein E2 <=> [Lipoyl-carrier protein E2]-N6-octanoyl-L-lysine + AMP + Diphosphate (R12429, EC 6.3.1.20). Catalysed by lipoate---protein ligase: lplA (Ser39006_011950).
7,8-Dihydrobiopterin => Tetrahydrobiopterin. Tetrahydrobiopterin + NADP+ <=> 7,8-Dihydrobiopterin + NADPH + H+ (R11765, EC 1.5.1.3). Catalysed by dihydrofolate reductase: Ser39006_005935.
THF-polyglutamate <=> THF-polyglutamate. ATP + THF-polyglutamate(n) + L-Glutamate <=> ADP + Orthophosphate + THF-polyglutamate(n+1) (R04241, EC 6.3.2.17). Catalysed by dihydrofolate synthase / folylpolyglutamate synthase: Ser39006_010320.

Other genes on the map:
Ser39006_021985: SCP2 domain-containing protein [K24843]

Modules complete in this genome:
Riboflavin biosynthesis, plants and bacteria, GTP => riboflavin/FMN/FAD (M00125)
Tetrahydrofolate biosynthesis, GTP => THF (M00126)
Thiamine biosynthesis, prokaryotes, AIR (+ DXP/tyrosine) => TMP/TPP (M00127)
Adenine ribonucleotide biosynthesis, IMP => ADP,ATP (M00049)
De novo pyrimidine biosynthesis, glutamine (+ PRPP) => UMP (M00051)
Pyrimidine ribonucleotide biosynthesis, UMP => UDP/UTP,CDP/CTP (M00052)
NAD biosynthesis, aspartate => quinolinate => NAD (M00115)
Menaquinone biosynthesis, chorismate (+ polyprenyl-PP) => menaquinol (M00116)
Ubiquinone biosynthesis, prokaryotes, chorismate (+ polyprenyl-PP) => ubiquinol (M00117)
Glutathione biosynthesis, glutamate => glutathione (M00118)
Pantothenate biosynthesis, valine/L-aspartate => pantothenate (M00119)
Coenzyme A biosynthesis, pantothenate => CoA (M00120)
Heme biosynthesis, plants and bacteria, glutamate => heme (M00121)
Biotin biosynthesis, pimeloyl-ACP/CoA => biotin (M00123)
Pyridoxal phosphate biosynthesis, erythrose-4P => pyridoxal-P (M00124)
Pimeloyl-ACP biosynthesis, BioC-BioH pathway, malonyl-ACP => pimeloyl-ACP (M00572)
Siroheme biosynthesis, glutamyl-tRNA => siroheme (M00846)
Lipoic acid biosynthesis, plants and bacteria, octanoyl-ACP => dihydrolipoyl-E2/H (M00881)
Molybdenum cofactor biosynthesis, GTP => molybdenum cofactor (M00880)
Ubiquinone biosynthesis, O2-independent, prokaryotes, chorismate (+ polyprenyl-PP) => ubiquinol (M00989)
